Steroid degradation in Vibrio vulnificus (strain YJ016)
Subsystem of Path2Models BMID000000141316, a genome-scale metabolic model of Vibrio vulnificus (strain YJ016). It holds 7 reactions and 2 genes.
The model assigns no subsystems; reactions are grouped by the KEGG pathway of their KEGG reaction, so a group may be only a fragment of its pathway. Arrows are two-way because the pipeline did not curate directions.

- H2O + 3-oxocholest-4-en-26-ol + NAD(+) <-> H(+) + NADH(2-) + dioxygen + cholest-4-en-3-one in the intracellular. cholest-4-en-3-one,NADH:oxygen oxidoreductase (26-hydroxylating) (EC 1.14.13.141), no gene assigned.
- H2O + 9alpha-hydroxyandrosta-1,4-diene-3,17-dione + NAD(+) <-> H(+) + NADH(2-) + androsta-1,4-diene-3,17-dione + dioxygen in the intracellular. androsta-1,4-diene-3,17-dione,NADH:oxygen oxidoreductase (9alpha-hydroxylating) (EC 1.14.13.142), encoded by MetaCyc_GJ9W_3802_MONOMER.
- androstenedione + an oxidized electron acceptor <-> AH2 + androsta-1,4-diene-3,17-dione in the intracellular. androstenedione:acceptor Delta1-oxidoreductase (EC 1.3.99.4), no gene assigned.
- H(+) + 3-Hydroxy-5,9,17-trioxo-4,5:9,10-disecoandrosta-1(10),2-dien-4-oate <-> 3,4-dihydroxy-9,10-secoandrosta-1,3,5(10)-triene-9,17-dione + dioxygen in the intracellular. 3,4-Dihydroxy-9,10-secoandrosta-1,3,5(10)-triene-9,17-dione:oxygen 4,5-oxidoreductase (decyclizing) (EC 1.13.11.25), no gene assigned.
- H(+) + H2O + 3,4-dihydroxy-9,10-secoandrosta-1,3,5(10)-triene-9,17-dione + flavin mononucleotide <-> FMNH2 + dioxygen + 3-hydroxy-9,10-secoandrosta-1,3,5(10)-triene-9,17-dione in the intracellular. 3-hydroxy-9,10-secoandrosta-1,3,5(10)-triene-9,17-dione,FMNH2:oxygen oxidoreductase (EC 1.14.14.12), encoded by MetaCyc_GJ9W_1648_MONOMER.
- 3-hydroxy-9,10-secoandrosta-1,3,5(10)-triene-9,17-dione <-> 9alpha-hydroxyandrosta-1,4-diene-3,17-dione in the intracellular. R09885, no gene assigned.
- H2O + 3-Hydroxy-5,9,17-trioxo-4,5:9,10-disecoandrosta-1(10),2-dien-4-oate <-> H(+) + 2-Hydroxy-cis-hex-2,4-dienoate + 9,17-dioxo-1,2,3,4,10,19-hexanorandrostan-5-oate in the intracellular. 4,5:9,10-diseco-3-hydroxy-5,9,17-trioxoandrosta-1(10),2-diene-4-oate hydrolase ( (2Z,4Z)-2-hydroxyhexa-2,4-dienoate-forming) (EC 3.7.1.17), no gene assigned.

Genes: MetaCyc_GJ9W_1648_MONOMER, MetaCyc_GJ9W_3802_MONOMER